# Cardiolipin Biosynthesis CL(i-12:0/i-15:0/i-17:0/a-15:0) (SMP0052232, PW053140)

Organism: Homo sapiens
Category: Metabolite Pathway / Disease

## Reactions and transport
1. NADH + Dihydroxyacetone phosphate + Hydrogen Ion => NAD + Glycerol 3-phosphate; catalysed by Glycerol-3-phosphate dehydrogenase [NAD(+)], cytoplasmic (GPD1)
2. Isododecanoyl-CoA + Glycerol 3-phosphate => Coenzyme A + LPA(i-12:0/0:0); catalysed by Glycerol-3-phosphate acyltransferase 1, mitochondrial (GPAM)
3. LPA(i-12:0/0:0) + Isopentadecanoyl-CoA => Coenzyme A + PA(i-12:0/i-15:0); catalysed by 1-acyl-sn-glycerol-3-phosphate acyltransferase epsilon (AGPAT5)
4. Cytidine triphosphate + PA(i-12:0/i-15:0) => Pyrophosphate + CDP-DG(i-12:0/i-15:0); catalysed by Phosphatidate cytidylyltransferase 2 (CDS2); EC 2.7.7.41
5. Glycerol 3-phosphate + CDP-DG(i-12:0/i-15:0) => PGP(i-12:0/i-15:0) + Cytidine monophosphate; catalysed by CDP-diacylglycerol--glycerol-3-phosphate 3-phosphatidyltransferase, mitochondrial (PGS1); EC 2.7.8.5
6. PGP(i-12:0/i-15:0) + Water => PG(i-12:0/i-15:0) + Phosphate; catalysed by Phosphatidylglycerophosphatase and protein-tyrosine phosphatase 1 (PTPMT1)
7. CDP-DG(i-17:0/a-15:0) + PG(i-12:0/i-15:0) => Cytidine monophosphate + CL(i-12:0/i-15:0/i-17:0/a-15:0); catalysed by Cardiolipin synthase (CRLS1)

## Linked pathways
Glycolysis via Dihydroxyacetone phosphate

## Proteins
Phosphatidate cytidylyltransferase 2 (CDS2, O95674); Cardiolipin synthase (CRLS1, Q9UJA2); CDP-diacylglycerol--glycerol-3-phosphate 3-phosphatidyltransferase, mitochondrial (PGS1, Q32NB8); Glycerol-3-phosphate acyltransferase 1, mitochondrial (GPAM, Q9HCL2); Glycerol-3-phosphate dehydrogenase [NAD(+)], cytoplasmic (GPD1, P21695); Phosphatidylglycerophosphatase and protein-tyrosine phosphatase 1 (PTPMT1, Q8WUK0); 1-acyl-sn-glycerol-3-phosphate acyltransferase epsilon (AGPAT5, Q9NUQ2)

## Metabolites
CDP-DG(i-12:0/i-15:0); CDP-DG(i-17:0/a-15:0); CL(i-12:0/i-15:0/i-17:0/a-15:0); Coenzyme A; Cytidine monophosphate; Cytidine triphosphate; Dihydroxyacetone phosphate; Glycerol 3-phosphate; Hydrogen Ion; Isododecanoyl-CoA; Isopentadecanoyl-CoA; LPA(i-12:0/0:0); NAD; NADH; PA(i-12:0/i-15:0); PG(i-12:0/i-15:0); PGP(i-12:0/i-15:0); Phosphate; Pyrophosphate; Water

## Summary
Cardiolipin (CL) is an important component of the inner mitochondrial membrane where it constitutes about 20% of the total lipid composition. It is essential for the optimal function of numerous enzymes that are involved in mitochondrial energy metabolism. (Wikipedia) Cardiolipin biosynthesis occurs mainly in the mitochondria, but there also exists an alternative synthesis route for CDP-diacylglycerol that takes place in the endoplasmic reticulum. This second route may supplement this pathway. All membrane-localized enzymes are coloured dark green in the image. First, dihydroxyacetone phosphate (or glycerone phosphate) from glycolysis is used by the cytosolic enzyme glycerol-3-phosphate dehydrogenase [NAD(+)] to synthesize sn-glycerol 3-phosphate. Second, the mitochondrial outer membrane enzyme glycerol-3-phosphate acyltransferase esterifies an acyl-group to the sn-1 position of sn-glycerol 3-phosphate to form 1-acyl-sn-glycerol 3-phosphate (lysophosphatidic acid or LPA). Third, the enzyme 1-acyl-sn-glycerol-3-phosphate acyltransferase converts LPA into phosphatidic acid (PA or 1,2-diacyl-sn-glycerol 3-phosphate) by esterifying an acyl-group to the sn-2 position of the glycerol backbone. PA is then transferred to the inner mitochondrial membrane to continue cardiolipin synthesis. Fourth, magnesium-dependent phosphatidate cytidylyltransferase catalyzes the conversion of PA into CDP-diacylglycerol. Fifth, CDP-diacylglycerol--glycerol-3-phosphate 3-phosphatidyltransferase synthesizes phosphatidylglycerophosphate (PGP). Sixth, phosphatidylglycerophosphatase and protein-tyrosine phosphatase dephosphorylates PGP to form phosphatidylglycerol (PG). Last, cardiolipin synthase catalyzes the synthesis of cardiolipin by transferring a phosphatidyl group from a second CDP-diacylglycerol to PG. It requires a divalent metal cation cofactor. Newly synthesized cardiolipins undergo remodeling, a process carried out by the enzyme tafazzin. A mutated tafazzin gene disrupts this post-synthetic remodeling and causes Barth syndrome (BTHS), an X-linked human disease (PMID: 16973164). BTHS patients seem to lack acyl specificity and consequently, many potential cardiolipin species can exist (PMID: 16226238).

## References
PMID 16678169, PMID 21173190, PMID 22409430, PMID 18238778, PMID 16460752, PMID 24549054, PMID 7772607, PMID 14702039, PMID 17974005